One subsystem of Bacillus_subtilis_subsp__subtilis_str__168_SEED_model (cdanielmachado/carveme_paper), a genome-scale metabolic model of Bacillus subtilis: 27 reactions and 24 genes.
The model file names no subsystems; reactions are grouped by the subsystem or pathway that their identifiers have in BiGG, VMH, KEGG or MetaCyc, so a group may be only a fragment of its pathway.

reaction | equation | compartment | EC | gene rule | PMID
pheophorbide-a hydrolase (decarboxylating) | H2O + Pheophorbide a ⇌ CO2 + Methanol + Pyropheophorbide a | cytosol_0 | 3.1.1.82 | rhgT or yesY or yxiM | -
Uroporphyrinogen I carboxy-lyase | 4 H+ + UroporphyrinogenI ⇌ 4 CO2 + CoproporphyrinogenI | cytosol_0 | 4.1.1.37 | hemE | -
5 aminolevulinate hydro lyase adding 5 aminolevulinate and cyclizing porphobilinogen forming | 2 5-Aminolevulinate → 2 H2O + H+ + Porphobilinogen | cytosol_0 | 4.2.1.24 | hemB | -
porphobilinogen 4 2 carboxyethyl 3 carboxymethylpyrrol 2 ylmethyltransferase hydrolysing | H2O + 4 Porphobilinogen → 4 NH3 + Hydroxymethylbilane | cytosol_0 | 2.5.1.61, 4.3.1.8 | hemC | -
Hydroxymethylbilane hydro-lyase(cyclizing) | Hydroxymethylbilane ⇌ H2O + UroporphyrinogenIII | cytosol_0 | 4.2.1.75 | (nasF or hemD) or mmgE | -
Uroporphyrinogen-III carboxy-lyase | 4 H+ + UroporphyrinogenIII ⇌ 4 CO2 + CoproporphyrinogenIII | cytosol_0 | 4.1.1.37 | hemE | -
coproporphyrinogen III S adenosyl L methionine oxidoreductasedecarboxylating | 2 S-Adenosyl-L-methionine + CoproporphyrinogenIII ⇌ 2 CO2 + 2 L-Methionine + ProtoporphyrinogenIX + 2 5'-Deoxyadenosine | cytosol_0 | 1.3.98.3, 1.3.99.22 | hemZ | -
Coproporphyrinogen:oxygen oxidoreductase(decarboxylating) | O2 + 2 H+ + CoproporphyrinogenIII ⇌ 2 H2O + 2 CO2 + ProtoporphyrinogenIX | cytosol_0 | 1.3.3.3 | hemN | -
Protoporphyrinogen-IX:oxygen oxidoreductase | 3 O2 + 2 ProtoporphyrinogenIX ⇌ 6 H2O + 2 Protoporphyrin | cytosol_0 | 1.3.3.4 | hemY | -
protoheme ferro lyase protoporphyrin forming | Protoporphyrin + Fe2+ ⇌ Heme + 2 H+ | cytosol_0 | 4.99.1.1 | hemH | -
protoheme IX farnesyltransferase | H2O + Heme + Farnesyldiphosphate ⇌ PPi + H+ + hemeO | cytosol_0 | 2.5.1.- | ctaB or ctaO | -
(S)-4-Amino-5-oxopentanoate 4,5-aminomutase | 5-Aminolevulinate ⇌ L-Glutamate1-semialdehyde | cytosol_0 | 5.4.3.8 | hemL or gsaB | -
L glutamate semialdehyde NADP plus oxidoreductaseL glutamyl tRNAGlu forming | NADPH + H+ + L-Glutamyl-tRNA-Glu ⇌ NADP + L-Glutamate1-semialdehyde + tRNA-Glu | cytosol_0 | 1.2.1.70 | hemA | -
L-Glutamate:tRNA(Glu) ligase (AMP-forming) | ATP + L-Glutamate + tRNA-Glu → PPi + AMP + H+ + L-Glutamyl-tRNA-Glu | cytosol_0 | 6.1.1.17, 6.1.1.24 | gltX | -
precorrin-8X methylmutase | 2 H+ + Cobalt-precorrin 8 ⇌ Cobyrinate | cytosol_0 | 5.4.1.2, 5.4.99.60 | pgcA | -
adenosylcobinamide amidohydrolase | 1-Aminopropan-2-ol + Adenosylcobyric acid ⇌ H2O + Adenosyl cobinamide | cytosol_0 | 3.5.1.90 | yvrA | -
Adenosyl cobinamide kinase | ATP + Adenosyl cobinamide ⇌ ADP + H+ + Adenosyl cobinamide phosphate | cytosol_0 | 2.7.1.156 | araB | -
rxn04413 | GTP + Adenosyl cobinamide ⇌ GDP + H+ + Adenosyl cobinamide phosphate | cytosol_0 | 2.7.1.156 | araB | -
Adenosyl cobinamide phosphate guanyltransferase | GTP + Adenosyl cobinamide phosphate → H+ + Adenosylcobinamide-GDP + PPi | cytosol_0 | 2.7.7.62 | unknown gene | -
Adenosylcobalamin 5'-phosphate synthase | Adenosylcobinamide-GDP + alpha-Ribazole → GMP + Calomide + H+ | cytosol_0 | 2.7.8.26 | unknown gene | -
Fe(II):oxygen oxidoreductase | O2 + 4 H+ + 4 Fe2+ ⇌ 2 H2O + 4 fe3 | cytosol_0 | 1.16.3.1 | dps or mrgA | -
Precorrin 8X 11,12-methylmutase | 3 H+ + Precorrin 8 ⇌ Hydrogenobyrinate | cytosol_0 | 5.4.1.2, 5.4.99.61 | pgcA | -
S-Adenosyl-L-methionine:uroporphyrin-III C-methyltransferase | NAD + Precorrin 2 → 2 H+ + Sirohydrochlorin + NADH | cytosol_0 | 1.3.1.76 | unknown gene | -
S-Adenosyl-L-methionine:uroporphyrin-III C-methyltransferase | Fe2+ + Sirohydrochlorin → 2 H+ + Siroheme | cytosol_0 | 4.99.1.4 | unknown gene | -
ATP:cobinamide Cobeta-adenosyltransferase | Cobinamide + H+ + ATP → Adenosyl cobinamide + Triphosphate | cytosol_0 | 2.5.1.17 | unknown gene | -
Nicotinate nucleotide dimethylbenzimidazole phospho D ribosyltransferase | Dimethylbenzimidazole + Nicotinate ribonucleotide → H+ + Niacin + alpha-Ribazole 5'-phosphate | cytosol_0 | 2.4.2.21 | unknown gene | -
alpha-ribazole 5-phosphate phosphatase | alpha-Ribazole 5'-phosphate + H2O → alpha-Ribazole + Phosphate | cytosol_0 | 3.1.3.73 | unknown gene | -

Subsystem: Porphyrin and chlorophyll metabolism